AGORA2 Bacillus subtilis QB928: Exchange/demand reaction
Organism: Bacillus subtilis QB928
203 reactions and 117 genes.

- ATP + H2O → ADP + H+ + phosphate in the cytosol. Demand for ATP, Cytosolic, no gene assigned.
- → DNA replication in the cytosol. DNA replication, encoded by B657_RS08815 and B657_RS03715 and B657_RS03710 and B657_RS08610 and B657_RS09855 and B657_RS08725 and B657_RS00055 and B657_RS00145 and (B657_RS11100 or B657_RS15430) and B657_RS13645 and (B657_RS19225 or B657_RS21655) and B657_RS00050 and B657_RS12600 and B657_RS00025 and B657_RS00030 and B657_RS12605 and B657_RS11180 and B657_RS13825 and B657_RS15300 and (B657_RS12380 or B657_RS11460) and unknown gene and B657_RS09860 and B657_RS00230.
- → Protein biosynthesis in the cytosol. Protein biosynthesis, encoded by B657_RS00805 and B657_RS00750 and B657_RS00800 and B657_RS00755 and B657_RS08665 and B657_RS13820 and B657_RS00790 and B657_RS00760 and B657_RS00840 and B657_RS00765 and B657_RS00785 and B657_RS08620 and (B657_RS16175 or B657_RS19620) and B657_RS14770 and B657_RS21650 and B657_RS00780 and B657_RS08750 and B657_RS15245 and B657_RS13665 and (B657_RS00820 or B657_RS04970) and B657_RS12160 and unknown gene and B657_RS00890 and B657_RS21740 and B657_RS00830 and B657_RS00690 and B657_RS08775 and B657_RS00725 and B657_RS03750 and (B657_RS15670 or B657_RS20335) and B657_RS00695 and B657_RS14465 and B657_RS00265 and B657_RS15125 and B657_RS14550 and B657_RS13670 and B657_RS13750 and B657_RS09005 and B657_RS00815 and B657_RS00835 and B657_RS00825 and B657_RS19755 and B657_RS06270 and B657_RS00770 and B657_RS00630 and B657_RS00850 and B657_RS00795 and B657_RS00810 and B657_RS00880 and (B657_RS00670 or B657_RS13490) and B657_RS08465 and B657_RS14835 and B657_RS00885 and B657_RS03740 and B657_RS03745 and B657_RS00645 and B657_RS14760 and B657_RS08275 and B657_RS21435 and B657_RS15240 and B657_RS15660 and B657_RS00425 and B657_RS21660 and B657_RS15120 and (B657_RS15285 or B657_RS19870) and B657_RS00775 and B657_RS00925 and B657_RS00845 and B657_RS00930 and B657_RS00700 and B657_RS00900 and B657_RS00730 and B657_RS00500 and B657_RS15980 and B657_RS14555 and B657_RS09100 and B657_RS00110.
- → RNA transcription in the cytosol. RNA transcription, encoded by unknown gene and B657_RS12205 and B657_RS21365 and B657_RS09060 and B657_RS00710 and B657_RS00895 and B657_RS13640 and B657_RS21735 and B657_RS08720 and B657_RS00715 and B657_RS08770 and unknown gene and B657_RS21360.
Boundary reactions, cytosol, leaves the system: 2-(Hydroxymethyl)phenol; 4-Hydroxy-benzyl alcohol; 5-deoxyribose; 5-Methylthio-D-ribose; Hydroquinone; Biotin; 5-Deoxyadenosine; teichuronic acid (GlcA + GalNac, 45 repeating unit).
Boundary reactions, cytosol, both ways: 4,5-dihydroxy-2,3-pentanedione; Produced biomass; Peptidoglycan polymer (n-1 subunits).
Boundary reactions, extracellular space, both ways: 1,2-Diacyl-sn-glycerol (dioctadecanoyl, n-C18:0); meso-2,6-Diaminoheptanedioate; 2-Dehydro-3-deoxy-D-gluconate; 2-Oxobutanoate; (3,4-dihydroxyphenyl)acetate; 3-Hydroxyphenylacetate; 4-Aminobutanoate; 4-hydroxybenzoate; 5-Aminosalicylic Acid (Mesalamine); L-cysteate(1-); Tyr-194 of apo-glycogenin protein (primer for glycogen synthesis); 4-Aminobenzoyl-Beta-Alanine; Acetate; N-Acetyl-5-Aminosalicylic Acid; N-acetyl-D-glucosamine; N-Acetylisoniazid; (R)-Acetoin; Adenosine; Adenosylcobalamin; 2-Oxoglutarate; D-alanine; L-alanine; L-alanyl-L-aspartate; L-alanyl-L-glutamine; L-alanyl-L-glutamate; L-alanylglycine; L-alanyl-L-histidine; L-alanyl-L-leucine; L-alanyl-L-threonine; Allantoin; L-arabinose; Arabinotriose; Arbutin; L-arginine; Arsenobetaine; L-asparagine; arsenite; arsenate; L-aspartate; (R)-3-hydroxybutyrate; R R 2 3 Butanediol; Biotin; butanesulfonate; benzoate; Benzamide; Balsalazide; calcium(2+); Cob(I)alamin; Cob(II)alamin; Cadmium; cellobiose; L-cysteinylglycine; Choline; Choline sulfate; Citrate; Chloride; Carbon dioxide; Co2+; L-Carnitine; chromate; cytosine; crotonobetaine; Cu2+; Dextrin; Gemcitabine; 2,2-Difluorodeoxyuridine; 2-deoxy-D-ribose; ethanesulfonate; Fe2+; Fe3+; Ferrichrome; Formate; D-Fructose; Fumarate; D-Galactose; D-Galactarate; galactitol; D-Galacturonate; D-Glucosamine; gamma-butyrobetaine; D-glucose; D-gluconate; D-glucarate(2-); D-glucuronate; L-glutamine; L-glutamate; Glycine; Glycyl-L-asparagine; Glycyl-L-aspartate; glycine betaine; Glycerol; Glycerol 3-phosphate; Gly-Cys; Glycyl-L-glutamine; Glycyl-L-glutamate; glycogen, structure 2 (glycogenin-1,6-{7[1,4-Glc], 4[1,4-Glc]}); glycogen, structure 4 (glycogenin-1,6-{2[1,4-Glc], [1,4-Glc]}); glycogen, structure 5 (glycogenin-2[1,4-Glc]); Glycylleucine; Glycyl-L-methionine; Glycylphenylalanine; Glycylproline; Glycyl-L-tyrosine; Guanine; proton; Water; hexanesulfonate; Hg2+; Hypoxanthine; L-isoleucine; myo-inositol; Isethionic acid; Isoniazid; potassium; L-lactate; Lactulose; Lactose; L-leucine; L-lysine; L-malate; Maltose; Maltohexaose; maltotriose; D-Mannose; Melibiose; methanol; D-Methionine; L-methionine; L-methionyl-L-alanine; L-methionine-R-sulfoxide; L-Methionine Sulfoxide; magnesium; Mn2+; D-Mannitol; Molybdate; 3-(n-Morpholino)Propanesulfonic Acid; Menaquinone 7; Menaquinone 8; methanesulfonate; Sodium; Neoprontosil; Ammonium; Nitrite; Nitrate; O2; Olsalazine; Ornithine; oxalate(2-); Lead; pectins.
Boundary reactions, extracellular space, both ways: Protoheme; hydrogenphosphate; Diphosphate; L-proline; Prontosil; Pyridoxamine; Pyridoxal; Pyridoxine; R406; R788 (Fostamatinib); Raffinose; D-ribose; Riboflavin; Salicin; Sulfanilamide; D-glucitol; L-Sorbitol (iMM904); D-serine; L-serine; sulfate; Sulfasalazine; starch, structure 1 (1,6-{7[1,4-Glc], 4[1,4-Glc]}); starch, structure 2 (1,6-{2[1,4-Glc], [1,4-Glc]}); Stachyose; Succinate; Sucrose; sulfoacetate; Sulfapyridine; 1,2,4-Triaminobenzene; Taurine; Thiamin; Trehalose; L-tryptophan; uracil; L-valine; Xanthine; aldehydo-D-xylose; Zinc.